One subsystem of bin_216 (David-Lee86/min-com-choc), a genome-scale metabolic model of an organism or community that the file does not name: 10 reactions and 5 genes.

- a [cysteine desulfurase]-[scaffold protein-(2Fe-2S)] complex + an [Fe-S cluster biosynthesis co-chaperone] → a [co-chaperone]-[scaffold protein-(2Fe-2S)] complex + an [L-cysteine desulfurase] in the cytosol. RXN-14388, no gene assigned.
- a [co-chaperone]-[scaffold protein-(2Fe-2S)] complex + an [Fe-S cluster biosynthesis chaperone]-ATP → a [chaperone-ATP]-[co-chaperone]-[scaffold protein-(2Fe-2S)] complex in the cytosol. RXN-14389, no gene assigned.
- a [chaperone-ATP]-[co-chaperone]-[scaffold protein-(2Fe-2S)] complex + an apo-iron-sulfur protein → a [chaperone-ADP]-[disordered-form scaffold protein] complex + an [Fe-S cluster biosynthesis co-chaperone] + an [2Fe-2S] cluster protein + phosphate in the cytosol. RXN-14390, no gene assigned.
- a [chaperone-ADP]-[disordered-form scaffold protein] complex + ATP → an [Fe-S cluster biosynthesis chaperone]-ATP + a [disordered-form [Fe-S] cluster scaffold protein] + ADP in the cytosol. RXN-14391, no gene assigned.
- an S-sulfanyl-[L-cysteine desulfurase] + a [disordered-form [Fe-S] cluster scaffold protein] → an S-sulfanyl-[cysteine desulfurase]-[disordered-form scaffold protein] complex in the cytosol. RXN-14381, no gene assigned.
- an S-sulfanyl-[cysteine desulfurase]-[disordered-form scaffold protein] complex → a [cysteine desulfurase]-S-sulfanyl-[disordered-form scaffold protein] complex in the cytosol. RXN-14384, no gene assigned.
- L-cysteine + a [cysteine desulfurase]-S-sulfanyl-[disordered-form scaffold protein] complex → L-alanine + an S-sulfanyl-[cysteine desulfurase]-S-sulfanyl-[disordered-form scaffold protein] complex in the cytosol. RXN-14385, encoded by (bin_216_contig10_180963_182111_+) or (bin_216_contig10_142026_142448_+) or (bin_216_contig10_50826_51590_+) or (bin_216_contig10_142484_143263_+) or (bin_216_contig10_51647_51973_+).
- an S-sulfanyl-[cysteine desulfurase]-S-sulfanyl-[disordered-form scaffold protein] complex → a [cysteine desulfurase]-(S-sulfanyl)2-[disordered-form scaffold protein] complex in the cytosol. RXN-14386, no gene assigned.
- a [cysteine desulfurase]-(S-sulfanyl)2-[disordered-form scaffold protein] complex + 2 Fe3+ → a [cysteine desulfurase]-[scaffold protein-(2Fe-2S)] complex in the cytosol. RXN-14387, no gene assigned.
- L-cysteine + an [L-cysteine desulfurase] → L-alanine + an S-sulfanyl-[L-cysteine desulfurase] in the cytosol. IscS, encoded by (bin_216_contig10_180963_182111_+) or (bin_216_contig10_142026_142448_+) or (bin_216_contig10_50826_51590_+) or (bin_216_contig10_142484_143263_+) or (bin_216_contig10_51647_51973_+).

Genes: bin_216_contig10_180963_182111_+, bin_216_contig10_142026_142448_+, bin_216_contig10_50826_51590_+, bin_216_contig10_142484_143263_+, bin_216_contig10_51647_51973_+

Subsystem: [2Fe-2S] iron-sulfur cluster biosynthesis